A KEGG organism pathway
Organism: Alexandromys fortis (reed vole) (Eukaryotes > Animals > Mammals > Rodents) (part 14 of 15)
Derived from the reference map by orthology, which does not show that the pathway is active here.

Further reactions:
  Protein N6-methyl-L-lysine <=> Protein N6,N6-dimethyl-L-lysine. S-Adenosyl-L-methionine + Protein N6-methyl-L-lysine <=> S-Adenosyl-L-homocysteine + Protein N6,N6-dimethyl-L-lysine (R04866, EC 2.1.1.354, 2.1.1.355, 2.1.1.356, 2.1.1.357, 2.1.1.359, 2.1.1.360, 2.1.1.362, 2.1.1.370, 2.1.1.371, 2.1.1.60). Catalysed by [histone H3]-lysine4 N-trimethyltransferase ASH1L: Ash1l; [histone H3]-lysine4 N-trimethyltransferase MLL1: Kmt2a; [histone H3]-lysine4 N-trimethyltransferase MLL2: Kmt2d; [histone H3]-lysine4 N-trimethyltransferase MLL3: Kmt2c; [histone H3]-lysine4 N-trimethyltransferase MLL5: Kmt2e; [histone H3]-lysine9 N-trimethyltransferase SUV39H: Suv39h2, Suv39h1; [histone H3]-lysine9 N-trimethyltransferase EHMT: Ehmt2, Ehmt1; [histone H3]-lysine4 N-trimethyltransferase SETD1: Setd1b, Setd1a; [histone H3]-lysine36 N-trimethyltransferase: Setd2; [histone H3]-lysine36 N-dimethyltransferase NSD2: Nsd2; [histone H3]-lysine4 N-dimethyltransferase / [histone H3]-lysine27 N-dimethyltransferase: Nsd3; [histone H3]-lysine4/36 N-trimethyltransferase SMYD: Smyd1, Smyd3, Smyd2; [histone H3]-lysine79 N-trimethyltransferase: Dot1l; [histone H4]-N-methyl-L-lysine20 N-methyltransferase: Kmt5c (126493683), Kmt5b (126498648); [histone H3]-lysine27 N-trimethyltransferase EZH2: Ezh2; [histone H3]-lysine9 N-trimethyltransferase PRDM2: Prdm2; [histone H3]-lysine36 N-dimethyltransferase SETMAR: 126506107; [histone H3]-lysine4 N-trimethyltransferase MLL4: Kmt2b; [histone H3]-lysine36 N-dimethyltransferase NSD1: Nsd1; [histone H3]-lysine27 N-trimethyltransferase EZH1: Ezh1; [histone H3]-lysine9 N-trimethyltransferase SETDB2: Setdb2; calmodulin-lysine N-methyltransferase: Camkmt; [histone H3]-lysine4 N-trimethyltransferase PRDM7/9: 126497773.
  Protein N6,N6-dimethyl-L-lysine <=> Protein N6,N6,N6-trimethyl-L-lysine. S-Adenosyl-L-methionine + Protein N6,N6-dimethyl-L-lysine <=> S-Adenosyl-L-homocysteine + Protein N6,N6,N6-trimethyl-L-lysine (R04867, EC 2.1.1.354, 2.1.1.355, 2.1.1.356, 2.1.1.359, 2.1.1.360, 2.1.1.366, 2.1.1.60). Catalysed by [histone H3]-lysine4 N-trimethyltransferase ASH1L: Ash1l; [histone H3]-lysine4 N-trimethyltransferase MLL1: Kmt2a; [histone H3]-lysine4 N-trimethyltransferase MLL2: Kmt2d; [histone H3]-lysine4 N-trimethyltransferase MLL3: Kmt2c; [histone H3]-lysine4 N-trimethyltransferase MLL5: Kmt2e; [histone H3]-lysine9 N-trimethyltransferase SUV39H: Suv39h2, Suv39h1; [histone H3]-lysine9 N-trimethyltransferase EHMT: Ehmt2, Ehmt1; [histone H3]-N6,N6-dimethyl-lysine9 N-methyltransferase: Setdb1 (126489995); [histone H3]-lysine4 N-trimethyltransferase SETD1: Setd1b, Setd1a; [histone H3]-lysine36 N-trimethyltransferase: Setd2; [histone H3]-lysine36 N-dimethyltransferase NSD2: Nsd2; [histone H3]-lysine4 N-dimethyltransferase / [histone H3]-lysine27 N-dimethyltransferase: Nsd3; [histone H3]-lysine4/36 N-trimethyltransferase SMYD: Smyd1, Smyd3, Smyd2; [histone H3]-lysine79 N-trimethyltransferase: Dot1l; [histone H3]-lysine27 N-trimethyltransferase EZH2: Ezh2; [histone H3]-lysine9 N-trimethyltransferase PRDM2: Prdm2; [histone H3]-lysine4 N-trimethyltransferase MLL4: Kmt2b; [histone H3]-lysine36 N-dimethyltransferase NSD1: Nsd1; [histone H3]-lysine27 N-trimethyltransferase EZH1: Ezh1; [histone H3]-lysine9 N-trimethyltransferase SETDB2: Setdb2; calmodulin-lysine N-methyltransferase: Camkmt; [histone H3]-lysine4 N-trimethyltransferase PRDM7/9: 126497773.
  Glutaminyl-tRNA <=> L-Glutamyl-tRNA(Gln). Glutaminyl-tRNA + L-Glutamate + Orthophosphate + ADP <=> L-Glutamyl-tRNA(Gln) + L-Glutamine + ATP + H2O (R03905, EC 6.3.5.7). Catalysed by aspartyl-tRNA(Asn)/glutamyl-tRNA(Gln) amidotransferase subunit A: Qrsl1 (126487595); aspartyl-tRNA(Asn)/glutamyl-tRNA(Gln) amidotransferase subunit B: Gatb (126511566); aspartyl-tRNA(Asn)/glutamyl-tRNA(Gln) amidotransferase subunit C: Gatc (126494296).
  Chondroitin <=> Dermatan (R04104, EC 5.1.3.19). Catalysed by chondroitin-glucuronate 5-epimerase: Dsel (126494065), Dse (126499005).
  3-Hydroxyisovaleryl-CoA <=> 3-Methylcrotonyl-CoA. 3-Hydroxyisovaleryl-CoA <=> 3-Methylcrotonyl-CoA + H2O (R04137, EC 4.2.1.17). Catalysed by enoyl-CoA hydratase: Echs1; enoyl-CoA hydratase / 3-hydroxyacyl-CoA dehydrogenase / 3,2-trans-enoyl-CoA isomerase: Ehhadh; enoyl-CoA hydratase / long-chain 3-hydroxyacyl-CoA dehydrogenase: Hadha.
  2-Acyl-1-alkyl-sn-glycero-3-phosphate <=> 1-Alkyl-2-acylglycerol. 2-Acyl-1-alkyl-sn-glycero-3-phosphate + H2O <=> 1-Alkyl-2-acylglycerol + Orthophosphate (R04162, EC 3.1.3.4). Catalysed by phospholipid phosphatase: Plpp2, Plpp3, Plpp1.
  Globoside <=> alpha-D-Galactosyl-(1->4)-beta-D-galactosyl-(1->4)-beta-D-glucosyl-(1<->1)-ceramide. alpha-D-Galactosyl-(1->4)-beta-D-galactosyl-(1->4)-beta-D-glucosyl-(1<->1)-ceramide + N-Acetyl-D-galactosamine <=> Globoside + H2O (R04184, EC 3.2.1.52). Catalysed by hexosaminidase: Hexa, Hexb.
  alpha-D-Galactosyl-(1->4)-beta-D-galactosyl-(1->4)-beta-D-glucosyl-(1<->1)-ceramide <=> Lactosylceramide. alpha-D-Galactosyl-(1->4)-beta-D-galactosyl-(1->4)-beta-D-glucosyl-(1<->1)-ceramide + H2O <=> D-Galactose + Lactosylceramide (R03618, EC 3.2.1.22). Catalysed by alpha-galactosidase: Gla, 126503230.
  (2S,3S)-3-Hydroxy-2-methylbutanoyl-CoA <=> 2-Methylacetoacetyl-CoA. (2S,3S)-3-Hydroxy-2-methylbutanoyl-CoA + NAD+ <=> 2-Methylacetoacetyl-CoA + NADH + H+ (R04203, EC 1.1.1.178, 1.1.1.35). Catalysed by 3-hydroxyacyl-CoA dehydrogenase: Hadh; enoyl-CoA hydratase / 3-hydroxyacyl-CoA dehydrogenase / 3,2-trans-enoyl-CoA isomerase: Ehhadh; 3-hydroxyacyl-CoA dehydrogenase / 3-hydroxy-2-methylbutyryl-CoA dehydrogenase: Hsd17b10 (126494035).
  (2S,3S)-3-Hydroxy-2-methylbutanoyl-CoA <=> 2-Methylbut-2-enoyl-CoA. (2S,3S)-3-Hydroxy-2-methylbutanoyl-CoA <=> 2-Methylbut-2-enoyl-CoA + H2O (R04204, EC 4.2.1.17). Catalysed by enoyl-CoA hydratase: Echs1; enoyl-CoA hydratase / 3-hydroxyacyl-CoA dehydrogenase / 3,2-trans-enoyl-CoA isomerase: Ehhadh; enoyl-CoA hydratase / long-chain 3-hydroxyacyl-CoA dehydrogenase: Hadha.
  2-Methylbut-2-enoyl-CoA <=> (S)-2-Methylbutanoyl-CoA. (S)-2-Methylbutanoyl-CoA + Acceptor <=> 2-Methylbut-2-enoyl-CoA + Reduced acceptor (R03172, EC 1.3.8.1, 1.3.8.5, 1.3.8.7). Catalysed by butyryl-CoA dehydrogenase: Acads; acyl-CoA dehydrogenase: Acadm; short-chain 2-methylacyl-CoA dehydrogenase: Acadsb.
  2-Aminoethylphosphonate <=> CMP-2-aminoethylphosphonate. CTP + 2-Aminoethylphosphonate <=> Diphosphate + CMP-2-aminoethylphosphonate (R04247, EC 2.7.7.14). Catalysed by ethanolamine-phosphate cytidylyltransferase: Pcyt2.
  CMP-2-aminoethylphosphonate <=> Diacylglyceryl-2-aminoethylphosphonate. CMP-2-aminoethylphosphonate + 1,2-Diacyl-sn-glycerol <=> CMP + Diacylglyceryl-2-aminoethylphosphonate (R04920, EC 2.7.8.1). Catalysed by ethanolaminephosphotransferase: Selenoi; choline/ethanolamine phosphotransferase: Cept1.
  trans-3-Hydroxy-L-proline <=> 1-Pyrroline-2-carboxylate. trans-3-Hydroxy-L-proline <=> 1-Pyrroline-2-carboxylate + H2O (R04374, EC 4.2.1.77). Catalysed by trans-L-3-hydroxyproline dehydratase: L3hypdh (126508369).
  1-(1-Alkenyl)-sn-glycero-3-phosphoethanolamine <=> O-1-Alk-1-enyl-2-acyl-sn-glycero-3-phosphoethanolamine. Acyl-CoA + 1-(1-Alkenyl)-sn-glycero-3-phosphoethanolamine <=> CoA + O-1-Alk-1-enyl-2-acyl-sn-glycero-3-phosphoethanolamine (R04413, EC 2.3.1.121). Catalysed by lysophospholipid acyltransferase: Lpcat4.
  O-1-Alk-1-enyl-2-acyl-sn-glycero-3-phosphoethanolamine <=> 1-Alkyl-2-acylglycerophosphoethanolamine. 1-Alkyl-2-acylglycerophosphoethanolamine + 2 Ferrocytochrome b5 + Oxygen + 2 H+ <=> O-1-Alk-1-enyl-2-acyl-sn-glycero-3-phosphoethanolamine + 2 Ferricytochrome b5 + 2 H2O (R04571, EC 1.14.19.77). Catalysed by plasmanylethanolamine desaturase: Peds1 (126487394).
  O-1-Alk-1-enyl-2-acyl-sn-glycero-3-phosphoethanolamine <=> 1-Alkenyl-2-acylglycerol. O-1-Alk-1-enyl-2-acyl-sn-glycero-3-phosphoethanolamine + CMP <=> 1-Alkenyl-2-acylglycerol + CDP-ethanolamine (R07384, EC 2.7.8.1). Catalysed by ethanolaminephosphotransferase: Selenoi; choline/ethanolamine phosphotransferase: Cept1.
  O-1-Alk-1-enyl-2-acyl-sn-glycero-3-phosphoethanolamine <=> 2-Acyl-1-(1-alkenyl)-sn-glycero-3-phosphate. O-1-Alk-1-enyl-2-acyl-sn-glycero-3-phosphoethanolamine + H2O <=> 2-Acyl-1-(1-alkenyl)-sn-glycero-3-phosphate + Ethanolamine (R07385, EC 3.1.4.4). Catalysed by phospholipase D1/2: Pld1, Pld2; phospholipase D3/4: Pld3, Pld4.
  Phosphatidylinositol-3,4,5-trisphosphate <=> 1-Phosphatidyl-D-myo-inositol 4,5-bisphosphate. ATP + 1-Phosphatidyl-D-myo-inositol 4,5-bisphosphate <=> ADP + Phosphatidylinositol-3,4,5-trisphosphate (R04545, EC 2.7.1.153). Catalysed by phosphatidylinositol-4,5-bisphosphate 3-kinase catalytic subunit alpha/beta/delta: Pik3ca (126499173), Pik3cb (126499912), Pik3cd (126508229); phosphatidylinositol-4,5-bisphosphate 3-kinase catalytic subunit gamma: Pik3cg (126488669).
  D-Galactosyl-N-acetyl-D-galactosaminyl-(N-acetylneuraminyl)-D-galactosyl-D-glucosylceramide <=> N-Acetyl-D-galactosaminyl-(N-acetylneuraminyl)-D-galactosyl-D-glucosylceramide. D-Galactosyl-N-acetyl-D-galactosaminyl-(N-acetylneuraminyl)-D-galactosyl-D-glucosylceramide + H2O <=> N-Acetyl-D-galactosaminyl-(N-acetylneuraminyl)-D-galactosyl-D-glucosylceramide + D-Galactose (R04633, EC 3.2.1.23). Catalysed by beta-galactosidase: Glb1.
  N-Acetyl-D-galactosaminyl-(N-acetylneuraminyl)-D-galactosyl-D-glucosylceramide <=> GM3. N-Acetyl-D-galactosaminyl-(N-acetylneuraminyl)-D-galactosyl-D-glucosylceramide + H2O <=> GM3 + N-Acetyl-D-galactosamine (R04586, EC 3.2.1.52). Catalysed by hexosaminidase: Hexa, Hexb.
  GM3 <=> Lactosylceramide. Lactosylceramide + N-Acetylneuraminate <=> GM3 + H2O (R03491, EC 3.2.1.18). Catalysed by sialidase-1: Neu1; sialidase-2/3/4: Neu2, Neu4, Neu3.
  17alpha,21-Dihydroxy-5beta-pregnane-3,11,20-trione <=> Cortisone. 17alpha,21-Dihydroxy-5beta-pregnane-3,11,20-trione + NADP+ <=> Cortisone + NADPH + H+ (R02893, EC 1.3.1.3). Catalysed by 3-oxo-5-beta-steroid 4-dehydrogenase: Akr1d1.
  Dihydrocortisol <=> Cortisol. Dihydrocortisol + NADP+ <=> Cortisol + NADPH + H+ (R02841, EC 1.3.1.3). Catalysed by 3-oxo-5-beta-steroid 4-dehydrogenase: Akr1d1.
  21-Deoxycortisol <=> 11beta-Hydroxyprogesterone. 21-Deoxycortisol + [Oxidized NADPH---hemoprotein reductase] + H2O <=> 11beta-Hydroxyprogesterone + [Reduced NADPH---hemoprotein reductase] + Oxygen (R04852, EC 1.14.14.19). Catalysed by steroid 17alpha-monooxygenase / 17alpha-hydroxyprogesterone deacetylase: Cyp17a1.
  5-Hydroxyindoleacetaldehyde <=> 5-Hydroxyindoleacetate. 5-Hydroxyindoleacetaldehyde + NAD+ + H2O <=> 5-Hydroxyindoleacetate + H+ + NADH (R04903, EC 1.2.1.3). Catalysed by aldehyde dehydrogenase (NAD+): Aldh1b1, Aldh2, Aldh3a2; aldehyde dehydrogenase family 9 member A1: Aldh9a1; aldehyde dehydrogenase family 7 member A1: Aldh7a1.
  5-Hydroxyindoleacetaldehyde <=> 5-Hydroxyindoleacetate. 5-Hydroxyindoleacetaldehyde + Oxygen + H2O <=> 5-Hydroxyindoleacetate + Hydrogen peroxide (R04904, EC 1.2.3.1). Catalysed by aldehyde oxidase: 126511776, 126511844, 126511892.
  5-Hydroxykynurenamine <=> 4,6-Dihydroxyquinoline. 5-Hydroxykynurenamine + H2O + Oxygen <=> 4,6-Dihydroxyquinoline + Ammonia + Hydrogen peroxide + H2O (R04908, EC 1.4.3.4). Catalysed by monoamine oxidase: Maoa, Maob.
  5-Hydroxykynurenamine <=> 5-Hydroxykynurenine. 5-Hydroxykynurenamine + CO2 <=> 5-Hydroxykynurenine (R04909, EC 4.1.1.28). Catalysed by aromatic-L-amino-acid/L-tryptophan decarboxylase: Ddc.
  Se-Methyl-L-selenocysteine <=> Methaneselenol. Se-Methyl-L-selenocysteine + H2O <=> Pyruvate + Ammonia + Methaneselenol (R09366, EC 4.4.1.1, 4.4.1.13). Catalysed by kynurenine---oxoglutarate transaminase / cysteine-S-conjugate beta-lyase / glutamine---phenylpyruvate transaminase: Kyat1, Kyat3; cystathionine gamma-lyase: Cth.
  L-Selenocystathionine <=> Selenohomocysteine. L-Selenocystathionine + H2O <=> Selenohomocysteine + Ammonia + Pyruvate (R04941, EC 4.4.1.13). Catalysed by kynurenine---oxoglutarate transaminase / cysteine-S-conjugate beta-lyase / glutamine---phenylpyruvate transaminase: Kyat1, Kyat3.
  Selenohomocysteine <=> L-Selenomethionine. Selenohomocysteine + 5-Methyltetrahydropteroyltri-L-glutamate <=> L-Selenomethionine + Tetrahydropteroyltri-L-glutamate (R09365, EC 2.1.1.13). Catalysed by 5-methyltetrahydrofolate--homocysteine methyltransferase: Mtr.
  L-Selenomethionine <=> Methaneselenol. L-Selenomethionine + H2O <=> Methaneselenol + Ammonia + 2-Oxobutanoate (R04770, EC 4.4.1.1). Catalysed by cystathionine gamma-lyase: Cth.
  L-Selenomethionine <=> Selenomethionyl-tRNA(Met). ATP + L-Selenomethionine + tRNA(Met) <=> AMP + Diphosphate + Selenomethionyl-tRNA(Met) (R04773, EC 6.1.1.10). Catalysed by methionyl-tRNA synthetase: Mars2 (126511816), Mars1 (126514791).
  D-Urobilinogen <=> Bilirubin beta-diglucuronide. Bilirubin beta-diglucuronide + 2 H2O + 3 Reduced acceptor <=> D-Urobilinogen + 2 D-Glucuronate + 3 Acceptor (R04979, EC 3.2.1.31). Catalysed by beta-glucuronidase: Gusb.
  GA1 <=> GA2. GA1 + H2O <=> GA2 + D-Galactose (R05112, EC 3.2.1.23). Catalysed by beta-galactosidase: Glb1.
  GA2 <=> Lactosylceramide. GA2 + H2O <=> Lactosylceramide + N-Acetyl-D-galactosamine (R03492, EC 3.2.1.52). Catalysed by hexosaminidase: Hexa, Hexb.
  trans-3-Chloroacrylic acid <=> trans-3-Chloroallyl aldehyde. trans-3-Chloroallyl aldehyde + H2O <=> trans-3-Chloroacrylic acid + 2 H+ (R05237, EC 1.2.1.3). Catalysed by aldehyde dehydrogenase (NAD+): Aldh1b1, Aldh2, Aldh3a2.
  trans-3-Chloroallyl aldehyde <=> trans-3-Chloro-2-propene-1-ol. trans-3-Chloro-2-propene-1-ol + NAD+ <=> trans-3-Chloroallyl aldehyde + NADH + H+ (R05233, EC 1.1.1.1). Catalysed by S-(hydroxymethyl)glutathione dehydrogenase / alcohol dehydrogenase: 126488347, 126512462.
  cis-3-Chloroacrylic acid <=> cis-3-Chloroallyl aldehyde. cis-3-Chloroallyl aldehyde + H2O <=> cis-3-Chloroacrylic acid + 2 H+ (R05238, EC 1.2.1.3). Catalysed by aldehyde dehydrogenase (NAD+): Aldh1b1, Aldh2, Aldh3a2.
  cis-3-Chloroallyl aldehyde <=> cis-3-Chloro-2-propene-1-ol. cis-3-Chloro-2-propene-1-ol + NAD+ <=> cis-3-Chloroallyl aldehyde + NADH + H+ (R05234, EC 1.1.1.1). Catalysed by S-(hydroxymethyl)glutathione dehydrogenase / alcohol dehydrogenase: 126488347, 126512462.
  Chloroacetic acid <=> Chloroacetaldehyde. Chloroacetaldehyde + NAD+ + H2O <=> Chloroacetic acid + NADH + H+ (R05286, EC 1.2.1.3). Catalysed by aldehyde dehydrogenase (NAD+): Aldh1b1, Aldh2, Aldh3a2.
  cis-2-Chloro-4-carboxymethylenebut-2-en-1,4-olide <=> 2-Chloromaleylacetate. cis-2-Chloro-4-carboxymethylenebut-2-en-1,4-olide + H2O <=> 2-Chloromaleylacetate (R05511, EC 3.1.1.45). Catalysed by carboxymethylenebutenolidase: Cmbl.
  Reduced riboflavin <=> Riboflavin. Reduced riboflavin + NADP+ <=> Riboflavin + NADPH + H+ (R05707, EC 1.5.1.30). Catalysed by biliverdin reductase / flavin reductase: Blvrb.
  1-Phosphatidyl-1D-myo-inositol 3,5-bisphosphate <=> 1-Phosphatidyl-1D-myo-inositol 3-phosphate. ATP + 1-Phosphatidyl-1D-myo-inositol 3-phosphate <=> ADP + 1-Phosphatidyl-1D-myo-inositol 3,5-bisphosphate (R05802, EC 2.7.1.150). Catalysed by 1-phosphatidylinositol-3-phosphate 5-kinase: Pikfyve (126508803).
  Sialyl-Tn antigen <=> Tn antigen. CMP-N-acetylneuraminate + Tn antigen <=> CMP + Sialyl-Tn antigen (R05911, EC 2.4.3.3). Catalysed by alpha-N-acetylgalactosaminide alpha-2,6-sialyltransferase (sialyltransferase 7A): 126500321, 126500495.
  GT1aalpha <=> GD1a. CMP-N-acetylneuraminate + GD1a <=> CMP + GT1aalpha (R05945). Catalysed by N-acetylgalactosaminide alpha-2,6-sialyltransferase (sialyltransferase 7F): St6galnac6 (126509266).
  GQ1balpha <=> GT1b. CMP-N-acetylneuraminate + GT1b <=> CMP + GQ1balpha (R05951). Catalysed by N-acetylgalactosaminide alpha-2,6-sialyltransferase (sialyltransferase 7F): St6galnac6.
  GD1a <=> GM1b. CMP-N-acetylneuraminate + GM1b <=> CMP + GD1a (R05959, EC 2.4.3.7). Catalysed by N-acetylgalactosaminide alpha-2,6-sialyltransferase (sialyltransferase 7C): St6galnac3; N-acetylgalactosaminide alpha-2,6-sialyltransferase (sialyltransferase 7D): St6galnac4; N-acetylgalactosaminide alpha-2,6-sialyltransferase (sialyltransferase 7E): St6galnac5 (126506177); N-acetylgalactosaminide alpha-2,6-sialyltransferase (sialyltransferase 7F): St6galnac6.
  Forssman antigen <=> Globoside. UDP-N-acetyl-D-galactosamine + Globoside <=> UDP + Forssman antigen (R05965, EC 2.4.1.88). Catalysed by globoside alpha-N-acetylgalactosaminyltransferase: Gbgt1.
  Forssman antigen <=> Globoside. H2O + Forssman antigen <=> N-Acetyl-D-galactosamine + Globoside (R05966, EC 3.2.1.49). Catalysed by alpha-N-acetylgalactosaminidase: Naga (126515716).
  Globo-H <=> Galactosylgloboside. GDP-L-fucose + Galactosylgloboside <=> GDP + Globo-H (R05968, EC 2.4.1.69). Catalysed by galactoside 2-L-fucosyltransferase 1/2: 126488097, Fut1, 126488214.
  Sialyl-3-paragloboside <=> IV3NeuAc,III3Fuc-nLc4Cer. GDP-L-fucose + Sialyl-3-paragloboside <=> GDP + IV3NeuAc,III3Fuc-nLc4Cer (R06075, EC 2.4.1.65, 2.4.1.-). Catalysed by galactoside 3(4)-fucosyltransferase 3: 126490367; galactoside alpha-1,3-fucosyltransferase 4: Fut4; galactoside alpha-1,3-fucosyltransferase 7: Fut7 (126509479).
  Fuc-Lc4Cer <=> Lc4Cer. GDP-L-fucose + Lc4Cer <=> GDP + Fuc-Lc4Cer (R06155, EC 2.4.1.65). Catalysed by galactoside 3(4)-fucosyltransferase 3: 126490367.
  Type IA glycolipid <=> ALeb glycolipid. GDP-L-fucose + Type IA glycolipid <=> GDP + ALeb glycolipid (R06162, EC 2.4.1.65). Catalysed by galactoside 3(4)-fucosyltransferase 3: 126490367.
  Type IA glycolipid <=> IV2Fuc-Lc4Cer. UDP-N-acetyl-D-galactosamine + IV2Fuc-Lc4Cer <=> UDP + Type IA glycolipid (R06167, EC 2.4.1.40). Catalysed by histo-blood group ABO system transferase: 126486698, 126486699, 126496363, 126509203, 126509335, 126509336.
  L-Allothreonine <=> Glycine. L-Allothreonine <=> Glycine + Acetaldehyde (R06171, EC 4.1.2.48). Catalysed by threonine aldolase: 126500504.
  Type II A antigen <=> IV2Fuc-nLc4Cer. UDP-N-acetyl-D-galactosamine + IV2Fuc-nLc4Cer <=> UDP + Type II A antigen (R06187, EC 2.4.1.40). Catalysed by histo-blood group ABO system transferase: 126486698, 126486699, 126496363, 126509203, 126509335, 126509336.
  Gal-TypeIIA glycolipid <=> Type IIIH glycolipid. GDP-L-fucose + Gal-TypeIIA glycolipid <=> GDP + Type IIIH glycolipid (R06031, EC 2.4.1.69). Catalysed by galactoside 2-L-fucosyltransferase 1/2: 126488097, Fut1, 126488214.
  Type IIIH glycolipid <=> Type IIIA glycolipid. UDP-N-acetyl-D-galactosamine + Type IIIH glycolipid <=> UDP + Type IIIA glycolipid (R06197, EC 2.4.1.40). Catalysed by histo-blood group ABO system transferase: 126486698, 126486699, 126496363, 126509203, 126509335, 126509336.
  20-HETE <=> Arachidonate. Arachidonate + [Reduced NADPH---hemoprotein reductase] + Oxygen <=> 20-HETE + [Oxidized NADPH---hemoprotein reductase] + H2O (R07041, EC 1.14.14.80). Catalysed by long-chain fatty acid omega-monooxygenase: Cyp2u1 (126502840); long-chain fatty acid omega-monooxygenase: 126495749, 126495750, 126515836, 126515837.
  11H-14,15-EETA <=> 15(S)-HPETE. 15(S)-HPETE <=> 11H-14,15-EETA (R07043, EC 1.14.14.1). Catalysed by cytochrome P450 family 2 subfamily C: 126503086, 126511071, 126511077, 126511085; cytochrome P450 family 2 subfamily J: 126498042, 126498043, 126498046, 126498047, 126498076, 126498100, 126508049.
  15(S)-HPETE <=> Arachidonate. Arachidonate + Oxygen <=> 15(S)-HPETE (R01593, EC 1.13.11.33). Catalysed by arachidonate 15-lipoxygenase: 126514012; arachidonate 15-lipoxygenase (second type) / 8-lipoxygenase (S-type): Alox15b.
  15(S)-HPETE <=> (15S)-15-Hydroxy-5,8,11-cis-13-trans-eicosatetraenoate. 2 Glutathione + 15(S)-HPETE <=> Glutathione disulfide + (15S)-15-Hydroxy-5,8,11-cis-13-trans-eicosatetraenoate + H2O (R07035, EC 1.11.1.12). Catalysed by phospholipid-hydroperoxide glutathione peroxidase: Gpx4.
  15(S)-HPETE <=> 15H-11,12-EETA (R07042, EC 1.14.14.1). Catalysed by cytochrome P450 family 2 subfamily C: 126503086, 126511071, 126511077, 126511085; cytochrome P450 family 2 subfamily J: 126498042, 126498043, 126498046, 126498047, 126498076, 126498100, 126508049.
  15H-11,12-EETA <=> 11,12,15-THETA. 15H-11,12-EETA + H2O <=> 11,12,15-THETA (R07044, EC 1.14.14.1). Catalysed by cytochrome P450 family 2 subfamily J: 126498042, 126498043, 126498046, 126498047, 126498076, 126498100, 126508049.
  11H-14,15-EETA <=> 11,14,15-THETA. 11H-14,15-EETA + H2O <=> 11,14,15-THETA (R07045, EC 1.14.14.1). Catalysed by cytochrome P450 family 2 subfamily J: 126498042, 126498043, 126498046, 126498047, 126498076, 126498100, 126508049.
  19(S)-HETE <=> Arachidonate. Arachidonate + [Reduced NADPH---hemoprotein reductase] + Oxygen <=> 19(S)-HETE + [Oxidized NADPH---hemoprotein reductase] + H2O (R07046, EC 1.14.14.1, 1.14.14.80, 1.14.14.-). Catalysed by cytochrome P450 family 2 subfamily E1: Cyp2e1 (126498260); cytochrome P450 family 2 subfamily J: 126498042, 126498043, 126498046, 126498047, 126498076, 126498100, 126508049; long-chain fatty acid omega-monooxygenase: Cyp2u1; long-chain fatty acid omega-monooxygenase: 126495749, 126495750, 126515836, 126515837.
  9(10)-EpOME <=> Linoleate. Linoleate + Oxygen + NADPH + H+ <=> 9(10)-EpOME + NADP+ + H2O (R07055, EC 1.14.14.1, 1.14.14.-). Catalysed by cytochrome P450 family 1 subfamily A2: 126507532, 126507533, 126507534; cytochrome P450 family 2 subfamily C: 126503086, 126511071, 126511077, 126511085; cytochrome P450 family 2 subfamily E1: Cyp2e1; cytochrome P450 family 2 subfamily J: 126498042, 126498043, 126498046, 126498047, 126498076, 126498100, 126508049; cytochrome P450 family 3 subfamily A: 126492995, 126492996, 126492997, 126495128, 126495325, 126495330, 126495331, 126495469.
  12(13)-EpOME <=> Linoleate. Linoleate + Oxygen + NADPH + H+ <=> 12(13)-EpOME + NADP+ + H2O (R07056, EC 1.14.14.1, 1.14.14.-). Catalysed by cytochrome P450 family 1 subfamily A2: 126507532, 126507533, 126507534; cytochrome P450 family 2 subfamily C: 126503086, 126511071, 126511077, 126511085; cytochrome P450 family 2 subfamily E1: Cyp2e1; cytochrome P450 family 2 subfamily J: 126498042, 126498043, 126498046, 126498047, 126498076, 126498100, 126508049; cytochrome P450 family 3 subfamily A: 126492995, 126492996, 126492997, 126495128, 126495325, 126495330, 126495331, 126495469.
  1-(1-Alkenyl)-sn-glycero-3-phosphoethanolamine <=> O-1-Alk-1-enyl-2-acyl-sn-glycero-3-phosphoethanolamine. O-1-Alk-1-enyl-2-acyl-sn-glycero-3-phosphoethanolamine + H2O <=> 1-(1-Alkenyl)-sn-glycero-3-phosphoethanolamine + Carboxylate (R07379, EC 3.1.1.4). Catalysed by secretory phospholipase A2: 126490690, Pla2g1b, Pla2g3, Pla2g12b, Pla2g2f, Pla2g2c, Pla2g2d, Pla2g12a, Pla2g5, 126509293, Pla2g2e, 126509333; phospholipase B1, membrane-associated: Plb1; cytosolic phospholipase A2: Pla2g4c, Pla2g4d, Pla2g4b, Pla2g4e, Pla2g4f, Pla2g4a; calcium-independent phospholipase A2: Pla2g6; HRAS-like suppressor 3: 126498664.
  1-(1-Alkenyl)-sn-glycero-3-phosphoethanolamine <=> 1-(1-Alkenyl)-sn-glycerol. 1-(1-Alkenyl)-sn-glycero-3-phosphoethanolamine + H2O <=> 1-(1-Alkenyl)-sn-glycerol + Ethanolamine phosphate (R07380, EC 3.1.4.-). Catalysed by ectonucleotide pyrophosphatase/phosphodiesterase family member 6: Enpp6 (126504808).
  1-(1-Alkenyl)-sn-glycero-3-phosphoethanolamine <=> 1-(1-Alkenyl)-sn-glycero-3-phosphate. 1-(1-Alkenyl)-sn-glycero-3-phosphoethanolamine + H2O <=> 1-(1-Alkenyl)-sn-glycero-3-phosphate + Ethanolamine (R07388, EC 3.1.4.39). Catalysed by ectonucleotide pyrophosphatase/phosphodiesterase family member 2: Enpp2 (126503502); lysophospholipase D: Gdpd1 (126487012), Gdpd3 (126515956).
  (R)-Lipoate <=> Lipoyl-AMP. ATP + (R)-Lipoate <=> Diphosphate + Lipoyl-AMP (R07770, EC 6.3.1.20). Catalysed by medium-chain acyl-CoA ligase / lipoate-activating enzyme: Acsm1.
  4-Fluoromuconolactone <=> 2-Maleylacetate. 4-Fluoromuconolactone + H2O <=> 2-Maleylacetate + Hydrofluoric acid (R08121, EC 3.1.1.45). Catalysed by carboxymethylenebutenolidase: Cmbl.
  9-cis-Retinol <=> 9-cis-Retinal. 9-cis-Retinol + NAD+ <=> 9-cis-Retinal + NADH + H+ (R08382, EC 1.1.1.315). Catalysed by 11-cis-retinol dehydrogenase / 3alpha-hydroxysteroid dehydrogenase: Rdh5.
  9-cis-Retinal <=> 9-cis-Retinoic acid. 9-cis-Retinal + Oxygen + H2O <=> 9-cis-Retinoic acid + Hydrogen peroxide (R08384, EC 1.2.3.1). Catalysed by aldehyde oxidase: 126511776, 126511844, 126511892.
  9-cis-Retinal <=> 9-cis-Retinoic acid. 9-cis-Retinal + NAD+ + H2O <=> 9-cis-Retinoic acid + NADH + H+ (R08385, EC 1.2.1.36). Catalysed by retinal dehydrogenase: Aldh1a2, Aldh1a3, 126510746, 126510749, 126510753, 126510763, 126510784.
  9-cis-Retinol <=> 9-cis-Retinal. 9-cis-Retinol + NADP+ <=> 9-cis-Retinal + NADPH + H+ (R08383, EC 1.1.1.-). Catalysed by dehydrogenase/reductase SDR family member 4: 126490879; retinol dehydrogenase 11: Rdh11; retinol dehydrogenase 12: Rdh12.
  5alpha-Pregnane-3,20-dione <=> Allopregnanolone. 5alpha-Pregnane-3,20-dione + NADPH + H+ <=> Allopregnanolone + NADP+ (R08957, EC 1.1.1.213). Catalysed by aldo-keto reductase family 1 member C3: 126501679, 126501680, 126501681, 126506800.
  Allopregnanolone <=> 5alpha-Pregnane-3alpha,17alpha-diol-20-one. Allopregnanolone + [Reduced NADPH---hemoprotein reductase] + Oxygen <=> 5alpha-Pregnane-3alpha,17alpha-diol-20-one + [Oxidized NADPH---hemoprotein reductase] + H2O (R13213, EC 1.14.14.19). Catalysed by steroid 17alpha-monooxygenase / 17alpha-hydroxyprogesterone deacetylase: Cyp17a1.
  5alpha-Pregnan-20alpha-ol-3-one <=> 5alpha-Pregnane-3alpha,20alpha-diol. 5alpha-Pregnan-20alpha-ol-3-one + NADPH + H+ <=> 5alpha-Pregnane-3alpha,20alpha-diol + NADP+ (R08960, EC 1.1.1.213). Catalysed by aldo-keto reductase family 1 member C3: 126501679, 126501680, 126501681, 126506800.
  5alpha-Pregnane-3alpha,20alpha-diol <=> Allopregnanolone. 5alpha-Pregnane-3alpha,20alpha-diol + NADP+ <=> Allopregnanolone + NADPH + H+ (R08959, EC 1.1.1.149). Catalysed by 20alpha/3alpha-hydroxysteroid dehydrogenase / dihydrodiol dehydrogenase: 126501693.
  N-Acetyl-D-galactosamine <=> N-Acetyl-alpha-D-galactosamine 1-phosphate. N-Acetyl-D-galactosamine + ATP <=> N-Acetyl-alpha-D-galactosamine 1-phosphate + ADP (R08967, EC 2.7.1.157). Catalysed by N-acetylgalactosamine kinase: Galk2 (126495380).
  Links Long-chain acyl-CoA and CoA. Long-chain acyl-CoA + H2O <=> Long-chain fatty acid + CoA (R09450, EC 3.1.2.2). Catalysed by acyl-coenzyme A thioesterase 1/2/4: 126513077, 126515168, 126515170; acyl-coenzyme A thioesterase THEM4: Them4 (126489951); acyl-coenzyme A thioesterase 7: Acot7; acyl-coenzyme A thioesterase THEM5: Them5 (126489950); acyl-coenzyme A thioesterase MBLAC2: Mblac2 (126507725).
  Prostaglandin F2alpha <=> Prostaglandin H2. Thioredoxin + Prostaglandin H2 <=> Thioredoxin disulfide + Prostaglandin F2alpha (R09506, EC 1.11.1.20). Catalysed by prostamide/prostaglandin F2alpha synthase: Prxl2b (126508201).
  FADH2 <=> FAD. FAD + NADPH + H+ <=> FADH2 + NADP+ (R09520, EC 1.5.1.30). Catalysed by biliverdin reductase / flavin reductase: Blvrb.
  Phosphatidylinositol-3,4,5-trisphosphate <=> 1-Phosphatidyl-1D-myo-inositol 3,4-bisphosphate. Phosphatidylinositol-3,4,5-trisphosphate + H2O <=> 1-Phosphatidyl-1D-myo-inositol 3,4-bisphosphate + Orthophosphate (R09827, EC 3.1.3.36, 3.1.3.86). Catalysed by inositol polyphosphate 5-phosphatase INPP5B/F: Ocrl, Inpp5b; phosphatidylinositol-3,4,5-trisphosphate 5-phosphatase 1: Inpp5d (126489058); phosphatidylinositol-3,4,5-trisphosphate 5-phosphatase 2: Inppl1 (126488840); inositol polyphosphate 5-phosphatase INPP5E: Inpp5e; synaptojanin: Synj2, Synj1.
  Leukotriene C4 <=> Leukotriene D4. Leukotriene C4 + H2O <=> Leukotriene D4 + L-Glutamate (R09875, EC 3.4.19.14). Catalysed by gamma-glutamyltranspeptidase / glutathione hydrolase / leukotriene-C4 hydrolase: Ggt1, Ggt5.

The pathway described above: Metabolic pathways - Alexandromys fortis (reed vole)
KEGG pathway mfot01100
